KBase model GCF_900078695.1: Lysine biosynthesis
Organism: Bordetella trematum
10 reactions and 7 genes.
The model file names no subsystems; reactions are grouped by the subsystem or pathway that their identifiers have in BiGG, VMH, KEGG or MetaCyc, so a group may be only a fragment of its pathway.

1. L-2-Aminoadipate:2-oxoglutarate aminotransferase, EC 2.6.1.39
   2-Oxoglutarate + L-2-Aminoadipate ⇌ L-Glutamate + 2-Oxoadipate  (cytosol)
   Genes: A6744_RS06635
   KEGG R01939

2. Succinyl-CoA:2,3,4,5-tetrahydropyridine-2,6-dicarboxylate N-succinyltransferase, EC 2.3.1.117
   CoA + N-Succinyl-L-2-amino-6-oxopimelate → H2O + Succinyl-CoA + tetrahydrodipicolinate  (cytosol)
   Genes: A6744_RS13645
   KEGG R04365

3. rxn03012, EC 3.5.99.-
   L-2-Amino-6-oxopimelate ⇌ H2O + H+ + tetrahydrodipicolinate  (cytosol)
   KEGG R04336

4. N-Succinyl-LL-2,6-diaminoheptanedioate amidohydrolase, EC 3.5.1.18
   H2O + N-Succinyl-L-2,6-diaminopimelate ⇌ Succinate + LL-2,6-Diaminopimelate  (cytosol)
   Genes: A6744_RS13640
   KEGG R02734

5. LL-2,6-Diaminoheptanedioate 2-epimerase, EC 5.1.1.7
   LL-2,6-Diaminopimelate ⇌ meso-2,6-Diaminopimelate  (cytosol)
   Genes: A6744_RS06870
   KEGG R02735

6. UDP-N-acetylmuramoyl-L-alanyl-D-glutamate:(L)-meso-2,6-diaminoheptanedioate gamma-ligase (ADP-forming), EC 6.3.2.13
   ATP + meso-2,6-Diaminopimelate + UDP-N-acetylmuramoyl-L-alanyl-D-glutamate → ADP + Phosphate + H+ + UDP-N-acetylmuramoyl-L-alanyl-D-gamma-glutamyl-meso-2-6-diaminopimelate  (cytosol)
   Genes: A6744_RS02690
   KEGG R02788

7. UDP-N-acetylmuramoyl-L-alanyl-D-glutamyl-meso-2,6-diaminoheptanedioate:D-alanyl-D-alanine ligase(ADP-forming), EC 6.3.2.10, 6.3.2.15
   ATP + Ala-Ala + UDP-N-acetylmuramoyl-L-alanyl-D-gamma-glutamyl-meso-2-6-diaminopimelate → ADP + Phosphate + H+ + UDP-N-acetylmuramoyl-L-alanyl-D-glutamyl-6-carboxy-L-lysyl-D-alanyl- D-alanine  (cytosol)
   KEGG R04617

8. meso-2,6-diaminoheptanedioate:NADP+ oxidoreductase (deaminating), EC 1.4.1.16
   H2O + NADP + meso-2,6-Diaminopimelate ⇌ NADPH + NH3 + H+ + L-2-Amino-6-oxopimelate  (cytosol)
   Genes: A6744_RS11545
   KEGG R02755

9. meso-2,6-diaminoheptanedioate carboxy-lyase (L-lysine-forming), EC 4.1.1.20
   H+ + meso-2,6-Diaminopimelate → CO2 + L-Lysine  (cytosol)
   Genes: A6744_RS06395
   KEGG R00451

10. 2,3,4,5-Tetrahydrodipicolinate:NADP+ oxidoreductase, EC 1.3.1.26
   NADPH + H+ + Dihydrodipicolinate → NADP + tetrahydrodipicolinate  (cytosol)
   KEGG R04199

Genes: A6744_RS06870, A6744_RS06635, A6744_RS02690, A6744_RS11545, A6744_RS06395, A6744_RS13645, A6744_RS13640